Biosynthesis of secondary metabolites - Dietzia timorensis (part 3 of 3)
KEGG pathway dtm01110
Organism: Dietzia timorensis (Prokaryotes > Bacteria > Actinomycetota > Dietzia)
Derived from the reference map by orthology, which does not show that the pathway is active here.

Further reactions
* Links Triacylglycerol and 1,2-Diacyl-sn-glycerol. Triacylglycerol + CoA <=> 1,2-Diacyl-sn-glycerol + Acyl-CoA (R02251, EC 2.3.1.20). Catalysed by wax synthase / diacylglycerol O-acyltransferase: BJL86_1036, BJL86_1244; diacylglycerol O-acyltransferase / trehalose O-mycolyltransferase / mycolyltransferase Ag85: BJL86_0228.
* ADP <=> ATP. ATP + NDP <=> ADP + Nucleoside triphosphate (R00331, EC 2.7.4.6). Catalysed by nucleoside-diphosphate kinase: BJL86_1215.
* L-Glutamate 5-semialdehyde <=> L-Glutamyl 5-phosphate. L-Glutamate 5-semialdehyde + Orthophosphate + NADP+ <=> L-Glutamyl 5-phosphate + NADPH + H+ (R03313, EC 1.2.1.41). Catalysed by glutamate-5-semialdehyde dehydrogenase: BJL86_1227.
* N-Acetyl-L-glutamate 5-semialdehyde <=> N-Acetyl-L-glutamate 5-phosphate. N-Acetyl-L-glutamate 5-semialdehyde + Orthophosphate + NADP+ <=> N-Acetyl-L-glutamate 5-phosphate + NADPH + H+ (R03443, EC 1.2.1.38). Catalysed by N-acetyl-gamma-glutamyl-phosphate reductase: BJL86_1478.
* sn-Glycerol 3-phosphate <=> Glycerone phosphate. sn-Glycerol 3-phosphate + NAD+ <=> Glycerone phosphate + NADH + H+ (R00842, EC 1.1.1.94). Catalysed by glycerol-3-phosphate dehydrogenase (NAD(P)+): BJL86_1920.
* sn-Glycerol 3-phosphate <=> Glycerone phosphate. sn-Glycerol 3-phosphate + NADP+ <=> Glycerone phosphate + NADPH + H+ (R00844, EC 1.1.1.94). Catalysed by glycerol-3-phosphate dehydrogenase (NAD(P)+): BJL86_1920.
* sn-Glycerol 3-phosphate <=> Glycerone phosphate. sn-Glycerol 3-phosphate + FAD <=> Glycerone phosphate + FADH2 (R00848, EC 1.1.5.3). Catalysed by glycerol-3-phosphate dehydrogenase: BJL86_0587, BJL86_1004.
* D-Ribulose 5-phosphate <=> D-Xylulose 5-phosphate (R01529, EC 5.1.3.1). Catalysed by ribulose-phosphate 3-epimerase: BJL86_1712.
* 2-Polyprenyl-6-methoxy-1,4-benzoquinone <=> 2-Polyprenyl-3-methyl-6-methoxy-1,4-benzoquinone. 2-Polyprenyl-6-methoxy-1,4-benzoquinone + S-Adenosyl-L-methionine <=> 2-Polyprenyl-3-methyl-6-methoxy-1,4-benzoquinone + S-Adenosyl-L-homocysteine (R08774). Catalysed by demethylmenaquinone methyltransferase / 2-methoxy-6-polyprenyl-1,4-benzoquinol methylase: BJL86_2532.
* D-Fructose 6-phosphate <=> D-Fructose 1,6-bisphosphate. ATP + D-Fructose 6-phosphate <=> ADP + D-Fructose 1,6-bisphosphate (R00756, EC 2.7.1.11). Catalysed by ATP-dependent phosphofructokinase / diphosphate-dependent phosphofructokinase: BJL86_1955.
* D-Fructose 1,6-bisphosphate <=> Glycerone phosphate + D-Glyceraldehyde 3-phosphate (R01068, EC 4.1.2.13). Catalysed by fructose-bisphosphate aldolase, class II: BJL86_2887.
* D-Glyceraldehyde 3-phosphate <=> Glycerone phosphate (R01015, EC 5.3.1.1). Catalysed by triosephosphate isomerase (TIM): BJL86_1700.
* D-Glyceraldehyde 3-phosphate <=> 3-Phospho-D-glyceroyl phosphate. D-Glyceraldehyde 3-phosphate + Orthophosphate + NAD+ <=> 3-Phospho-D-glyceroyl phosphate + NADH + H+ (R01061, EC 1.2.1.12). Catalysed by glyceraldehyde 3-phosphate dehydrogenase (phosphorylating): BJL86_1702.
* D-Glyceraldehyde 3-phosphate + D-Fructose 6-phosphate <=> D-Erythrose 4-phosphate + D-Xylulose 5-phosphate. D-Fructose 6-phosphate + D-Glyceraldehyde 3-phosphate <=> D-Erythrose 4-phosphate + D-Xylulose 5-phosphate (R01067, EC 2.2.1.1). Catalysed by transketolase: BJL86_1694.
* D-Glyceraldehyde 3-phosphate + Sedoheptulose 7-phosphate <=> D-Xylulose 5-phosphate + D-Ribose 5-phosphate. Sedoheptulose 7-phosphate + D-Glyceraldehyde 3-phosphate <=> D-Ribose 5-phosphate + D-Xylulose 5-phosphate (R01641, EC 2.2.1.1). Catalysed by transketolase: BJL86_1694.
* D-Ribose 5-phosphate <=> 5-Phospho-alpha-D-ribose 1-diphosphate. ATP + D-Ribose 5-phosphate <=> AMP + 5-Phospho-alpha-D-ribose 1-diphosphate (R01049, EC 2.7.6.1). Catalysed by ribose-phosphate pyrophosphokinase: BJL86_2199.
* D-Ribose 5-phosphate <=> D-Ribulose 5-phosphate (R01056, EC 5.3.1.6). Catalysed by ribose 5-phosphate isomerase B: BJL86_1182.
* D-Glyceraldehyde 3-phosphate + Sedoheptulose 7-phosphate <=> D-Erythrose 4-phosphate + D-Fructose 6-phosphate. Sedoheptulose 7-phosphate + D-Glyceraldehyde 3-phosphate <=> D-Erythrose 4-phosphate + D-Fructose 6-phosphate (R08575, EC 2.2.1.2). Catalysed by transaldolase: BJL86_1695.
* D-Fructose 6-phosphate <=> D-Fructose 1,6-bisphosphate. D-Fructose 1,6-bisphosphate + H2O <=> D-Fructose 6-phosphate + Orthophosphate (R00762, EC 3.1.3.11). Catalysed by fructose-1,6-bisphosphatase II: BJL86_2100.
* D-Fructose 6-phosphate <=> D-Fructose 1,6-bisphosphate. Diphosphate + D-Fructose 6-phosphate <=> Orthophosphate + D-Fructose 1,6-bisphosphate (R00764, EC 2.7.1.90). Catalysed by ATP-dependent phosphofructokinase / diphosphate-dependent phosphofructokinase: BJL86_1955.
* 2-Oxoadipate <=> Glutaryl-CoA. 2-Oxoadipate + CoA + NAD+ <=> Glutaryl-CoA + CO2 + NADH + H+ (R01933, EC 1.2.1.-). Catalysed by dihydrolipoyl dehydrogenase: BJL86_2760.
* Glutaryl-CoA <=> Crotonoyl-CoA. Glutaryl-CoA + Electron-transferring flavoprotein <=> Crotonoyl-CoA + Reduced electron-transferring flavoprotein + CO2 (R02488, EC 1.3.8.6). Catalysed by glutaryl-CoA dehydrogenase: BJL86_0432.
* Indole <=> L-Tryptophan. L-Serine + Indole <=> L-Tryptophan + H2O (R00674, EC 4.2.1.20). Catalysed by tryptophan synthase alpha chain: BJL86_1440; tryptophan synthase beta chain: BJL86_1439.
* Propanoyl-CoA <=> (S)-Methylmalonyl-CoA. ATP + Propanoyl-CoA + HCO3- <=> ADP + Orthophosphate + (S)-Methylmalonyl-CoA (R01859, EC 6.4.1.3). Catalysed by acetyl-CoA/propionyl-CoA/long-chain acyl-CoA carboxylase, biotin carboxylase, biotin carboxyl carrier protein: BJL86_1006; acetyl-CoA/propionyl-CoA carboxylase carboxyl transferase subunit: BJL86_1283; propionyl-CoA/long-chain acyl-CoA carboxylase carboxyl transferase subunit: BJL86_1009; acyl-CoA carboxylase epsilon subunit: BJL86_1008.
* Prephenate <=> 3-(4-Hydroxyphenyl)pyruvate. Prephenate + NAD+ <=> 3-(4-Hydroxyphenyl)pyruvate + CO2 + NADH + H+ (R01728, EC 1.3.1.12). Catalysed by prephenate dehydrogenase: BJL86_0466.
* Isocitrate <=> Oxalosuccinate. Isocitrate + NADP+ <=> Oxalosuccinate + NADPH + H+ (R01899, EC 1.1.1.42). Catalysed by isocitrate dehydrogenase: BJL86_0979.
* Oxalosuccinate <=> 2-Oxoglutarate. Oxalosuccinate <=> 2-Oxoglutarate + CO2 (R00268, EC 1.1.1.42). Catalysed by isocitrate dehydrogenase: BJL86_0979.
* (S)-Malate <=> Oxaloacetate. (S)-Malate + Quinone <=> Oxaloacetate + Hydroquinone (R00361, EC 1.1.5.4). Catalysed by malate dehydrogenase (quinone): BJL86_1835.
* (S)-Malate <=> Fumarate. (S)-Malate <=> Fumarate + H2O (R01082, EC 4.2.1.2). Catalysed by fumarate hydratase, class II: BJL86_2101.
* alpha-D-Glucose 6-phosphate <=> beta-D-Glucose 6-phosphate (R02739, EC 5.3.1.9). Catalysed by glucose-6-phosphate isomerase: BJL86_2310.
* beta-D-Glucose 6-phosphate <=> D-Glucono-1,5-lactone 6-phosphate. beta-D-Glucose 6-phosphate + NADP+ <=> D-Glucono-1,5-lactone 6-phosphate + NADPH + H+ (R02736, EC 1.1.1.363, 1.1.1.49). Catalysed by glucose-6-phosphate 1-dehydrogenase: BJL86_1696.
* D-Glucono-1,5-lactone 6-phosphate <=> 6-Phospho-D-gluconate. D-Glucono-1,5-lactone 6-phosphate + H2O <=> 6-Phospho-D-gluconate (R02035, EC 3.1.1.31). Catalysed by 6-phosphogluconolactonase: BJL86_1698.
* 6-Phospho-D-gluconate <=> D-Ribulose 5-phosphate. 6-Phospho-D-gluconate + NADP+ <=> D-Ribulose 5-phosphate + CO2 + NADPH + H+ (R01528, EC 1.1.1.44). Catalysed by 6-phosphogluconate dehydrogenase: BJL86_1572.
* 6-Phospho-D-gluconate <=> D-Ribulose 5-phosphate. 6-Phospho-D-gluconate + NAD+ <=> D-Ribulose 5-phosphate + CO2 + NADH + H+ (R10221, EC 1.1.1.343). Catalysed by 6-phosphogluconate dehydrogenase: BJL86_1572.
* beta-D-Glucose 6-phosphate <=> D-Glucono-1,5-lactone 6-phosphate. beta-D-Glucose 6-phosphate + NAD+ <=> D-Glucono-1,5-lactone 6-phosphate + NADH + H+ (R10907, EC 1.1.1.363). Catalysed by glucose-6-phosphate 1-dehydrogenase: BJL86_1696.
* alpha-D-Glucose 6-phosphate <=> beta-D-Fructose 6-phosphate (R02740, EC 5.3.1.9). Catalysed by glucose-6-phosphate isomerase: BJL86_2310.
* alpha-D-Glucose 6-phosphate <=> D-Fructose 6-phosphate (R13199, EC 5.3.1.9). Catalysed by glucose-6-phosphate isomerase: BJL86_2310.
* D-Glucose 6-phosphate <=> D-Fructose 6-phosphate (R00771, EC 5.3.1.9). Catalysed by glucose-6-phosphate isomerase: BJL86_2310.
* D-Glucose 6-phosphate <=> 1D-myo-Inositol 3-phosphate (R07324, EC 5.5.1.4). Catalysed by myo-inositol-1-phosphate synthase: BJL86_3284.
* 1D-myo-Inositol 3-phosphate <=> myo-Inositol. 1D-myo-Inositol 3-phosphate + H2O <=> myo-Inositol + Orthophosphate (R01187, EC 3.1.3.25). Catalysed by myo-inositol-1(or 4)-monophosphatase: BJL86_1076, BJL86_1432, BJL86_1557.
* L-Homoserine <=> O-Succinyl-L-homoserine. Succinyl-CoA + L-Homoserine <=> CoA + O-Succinyl-L-homoserine (R01777, EC 2.3.1.46). Catalysed by homoserine O-acetyltransferase/O-succinyltransferase: BJL86_0977.
* Succinate <=> Succinyl-CoA. ATP + Succinate + CoA <=> ADP + Orthophosphate + Succinyl-CoA (R00405, EC 6.2.1.5). Catalysed by succinyl-CoA synthetase alpha subunit: BJL86_2305; succinyl-CoA synthetase beta subunit: BJL86_2306.
* Succinate <=> Fumarate. Quinone + Succinate <=> Hydroquinone + Fumarate (R02164, EC 1.3.5.1). Catalysed by succinate dehydrogenase flavoprotein subunit: BJL86_0993; succinate dehydrogenase iron-sulfur subunit: BJL86_0992; succinate dehydrogenase cytochrome b subunit: BJL86_0995; succinate dehydrogenase membrane anchor subunit: BJL86_0994.
* L-Threonine <=> 2-Oxobutanoate. L-Threonine <=> 2-Oxobutanoate + Ammonia (R00996, EC 4.3.1.19). Catalysed by threonine dehydratase: BJL86_1403.
* Penicillin <=> Penicilloic acid. Penicillin + H2O <=> Penicilloic acid (R06363, EC 3.5.2.6). Catalysed by beta-lactamase class A: BJL86_2611, BJL86_3214.
* Fe-coproporphyrin III <=> Coproporphyrin III. Fe-coproporphyrin III + 2 H+ <=> Coproporphyrin III + Fe2+ (R11329, EC 4.99.1.9). Catalysed by protoporphyrin/coproporphyrin ferrochelatase: BJL86_1669.
* Aminofructose 6-phosphate <=> Iminoerythrose 4-phosphate. Aminofructose 6-phosphate + D-Ribose 5-phosphate <=> Iminoerythrose 4-phosphate + Sedoheptulose 7-phosphate (R06590, EC 2.2.1.1). Catalysed by transketolase: BJL86_1694.
* AMP <=> ADP. ATP + AMP <=> 2 ADP (R00127, EC 2.7.4.3). Catalysed by adenylate kinase: BJL86_2377.
* IMP <=> 1-(5'-Phosphoribosyl)-5-formamido-4-imidazolecarboxamide. IMP + H2O <=> 1-(5'-Phosphoribosyl)-5-formamido-4-imidazolecarboxamide (R01127, EC 3.5.4.10). Catalysed by phosphoribosylaminoimidazolecarboxamide formyltransferase / IMP cyclohydrolase: BJL86_2301.
* IMP <=> Xanthosine 5'-phosphate. IMP + NAD+ + H2O <=> Xanthosine 5'-phosphate + NADH + H+ (R01130, EC 1.1.1.205). Catalysed by IMP dehydrogenase: BJL86_0913, BJL86_0914.
* Xanthosine 5'-phosphate <=> Xanthine. Xanthosine 5'-phosphate + Diphosphate <=> Xanthine + 5-Phospho-alpha-D-ribose 1-diphosphate (R02142, EC 2.4.2.8). Catalysed by hypoxanthine phosphoribosyltransferase: BJL86_0608.
* Xanthosine 5'-phosphate <=> Xanthosine. Xanthosine 5'-phosphate + H2O <=> Xanthosine + Orthophosphate (R02719, EC 3.1.3.5). Catalysed by 5'-nucleotidase: BJL86_0434, BJL86_2212.
* L-Asparagine <=> L-Aspartate. L-Asparagine + H2O <=> L-Aspartate + Ammonia (R00485, EC 3.5.1.1). Catalysed by L-asparaginase: BJL86_1395.
* Sulfate <=> Adenylyl sulfate. ATP + Sulfate <=> Diphosphate + Adenylyl sulfate (R00529, EC 2.7.7.4). Catalysed by bifunctional enzyme CysN/CysC: BJL86_2583; sulfate adenylyltransferase subunit 2: BJL86_2584.
* L-Asparagine <=> L-Aspartate. ATP + L-Aspartate + L-Glutamine + H2O <=> AMP + Diphosphate + L-Asparagine + L-Glutamate (R00578, EC 6.3.5.4). Catalysed by asparagine synthase (glutamine-hydrolysing): BJL86_1344, BJL86_3248.
* Ethanol <=> Acetaldehyde. Ethanol + NADP+ <=> Acetaldehyde + NADPH + H+ (R00746, EC 1.1.1.2). Catalysed by alcohol dehydrogenase (NADP+): BJL86_3003.
* 5-Phosphoribosylamine <=> 5-Phospho-alpha-D-ribose 1-diphosphate. 5-Phosphoribosylamine + Diphosphate + L-Glutamate <=> L-Glutamine + 5-Phospho-alpha-D-ribose 1-diphosphate + H2O (R01072, EC 2.4.2.14). Catalysed by amidophosphoribosyltransferase: BJL86_0781.
* L-Leucine <=> 4-Methyl-2-oxopentanoate. L-Leucine + 2-Oxoglutarate <=> 4-Methyl-2-oxopentanoate + L-Glutamate (R01090, EC 2.6.1.42). Catalysed by branched-chain amino acid aminotransferase: BJL86_1336.
* Butanoyl-CoA <=> Crotonoyl-CoA. Butanoyl-CoA + FAD <=> FADH2 + Crotonoyl-CoA (R01175, EC 1.3.3.6, 1.3.8.7). Catalysed by acyl-CoA oxidase: BJL86_0510; acyl-CoA dehydrogenase: BJL86_0312, BJL86_0380, BJL86_0891, BJL86_1074, BJL86_2430, BJL86_2518, BJL86_2577.
* beta-D-Glucose <=> beta-D-Glucose 6-phosphate. Polyphosphate + beta-D-Glucose <=> Polyphosphate + beta-D-Glucose 6-phosphate (R02187, EC 2.7.1.63). Catalysed by polyphosphate glucokinase: BJL86_1556.
* Apo-[acyl-carrier protein] <=> Acyl-carrier protein. CoA + Apo-[acyl-carrier protein] <=> Adenosine 3',5'-bisphosphate + Acyl-carrier protein (R01625, EC 2.7.8.7). Catalysed by holo-[acyl-carrier protein] synthase: BJL86_1143; enterobactin synthetase component D / holo-[acyl-carrier protein] synthase: BJL86_1819.
* (S)-3-Hydroxybutanoyl-CoA <=> Acetoacetyl-CoA. (S)-3-Hydroxybutanoyl-CoA + NAD+ <=> Acetoacetyl-CoA + NADH + H+ (R01975, EC 1.1.1.35). Catalysed by 3-hydroxyacyl-CoA dehydrogenase / enoyl-CoA hydratase / 3-hydroxybutyryl-CoA epimerase: BJL86_0460, BJL86_0624, BJL86_0817.
* alpha-D-Glucose <=> alpha-D-Glucose 6-phosphate. Polyphosphate + alpha-D-Glucose <=> Polyphosphate + alpha-D-Glucose 6-phosphate (R02189, EC 2.7.1.63). Catalysed by polyphosphate glucokinase: BJL86_1556.
* N-Acetylornithine <=> N-Acetyl-L-glutamate 5-semialdehyde. N-Acetylornithine + 2-Oxoglutarate <=> N-Acetyl-L-glutamate 5-semialdehyde + L-Glutamate (R02283, EC 2.6.1.11). Catalysed by acetylornithine/N-succinyldiaminopimelate aminotransferase: BJL86_1481.
* Prunasin <=> Mandelonitrile. Prunasin + H2O <=> Mandelonitrile + D-Glucose (R02558, EC 3.2.1.21). Catalysed by beta-glucosidase: BJL86_1319, BJL86_1902.
* Long-chain alcohol <=> Wax ester. Long-chain acyl-CoA + Long-chain alcohol <=> CoA + Wax ester (R13459, EC 2.3.1.75). Catalysed by wax synthase / diacylglycerol O-acyltransferase: BJL86_1036, BJL86_1244.
* Prunasin <=> Amygdalin. Prunasin + D-Glucose <=> Amygdalin + H2O (R02985, EC 3.2.1.21). Catalysed by beta-glucosidase: BJL86_1319, BJL86_1902.
* (S)-3-Hydroxybutanoyl-CoA <=> Crotonoyl-CoA. (S)-3-Hydroxybutanoyl-CoA <=> Crotonoyl-CoA + H2O (R03026, EC 4.2.1.150, 4.2.1.17). Catalysed by enoyl-CoA hydratase: BJL86_0807; short-chain-enoyl-CoA hydratase: BJL86_0689; 3-hydroxyacyl-CoA dehydrogenase / enoyl-CoA hydratase / 3-hydroxybutyryl-CoA epimerase: BJL86_0460, BJL86_0624, BJL86_0817.
* (S)-2-Methylbutanoyl-CoA <=> 2-Methylbut-2-enoyl-CoA. (S)-2-Methylbutanoyl-CoA + Acceptor <=> 2-Methylbut-2-enoyl-CoA + Reduced acceptor (R03172, EC 1.3.8.5, 1.3.8.7). Catalysed by acyl-CoA dehydrogenase: BJL86_0312, BJL86_0380, BJL86_0891, BJL86_1074, BJL86_2430, BJL86_2518, BJL86_2577; short-chain 2-methylacyl-CoA dehydrogenase: BJL86_2295.
* 5-Phosphoribosylamine <=> 5'-Phosphoribosylglycinamide. ATP + 5-Phosphoribosylamine + Glycine <=> ADP + Orthophosphate + 5'-Phosphoribosylglycinamide (R04144, EC 6.3.4.13). Catalysed by phosphoribosylamine---glycine ligase: BJL86_0764.
* 5'-Phosphoribosylglycinamide <=> 5'-Phosphoribosyl-N-formylglycinamide. 10-Formyltetrahydrofolate + 5'-Phosphoribosylglycinamide <=> Tetrahydrofolate + 5'-Phosphoribosyl-N-formylglycinamide (R04325, EC 2.1.2.2). Catalysed by phosphoribosylglycinamide formyltransferase 1: BJL86_2302.
* 5'-Phosphoribosyl-N-formylglycinamide <=> 2-(Formamido)-N1-(5'-phosphoribosyl)acetamidine. ATP + 5'-Phosphoribosyl-N-formylglycinamide + L-Glutamine + H2O <=> ADP + Orthophosphate + 2-(Formamido)-N1-(5'-phosphoribosyl)acetamidine + L-Glutamate (R04463, EC 6.3.5.3). Catalysed by phosphoribosylformylglycinamidine synthase subunit PurS: BJL86_0776; phosphoribosylformylglycinamidine synthase subunit PurQ / glutaminase: BJL86_0777; phosphoribosylformylglycinamidine synthase subunit PurL: BJL86_0779.
* 2-(Formamido)-N1-(5'-phosphoribosyl)acetamidine <=> Aminoimidazole ribotide. ATP + 2-(Formamido)-N1-(5'-phosphoribosyl)acetamidine <=> ADP + Orthophosphate + Aminoimidazole ribotide (R04208, EC 6.3.3.1). Catalysed by phosphoribosylformylglycinamidine cyclo-ligase: BJL86_0782.
* Aminoimidazole ribotide <=> 5-Carboxyamino-1-(5-phospho-D-ribosyl)imidazole. ATP + Aminoimidazole ribotide + HCO3- <=> ADP + Orthophosphate + 5-Carboxyamino-1-(5-phospho-D-ribosyl)imidazole (R07404, EC 6.3.4.18). Catalysed by 5-(carboxyamino)imidazole ribonucleotide synthase: BJL86_1012.
* 5-Carboxyamino-1-(5-phospho-D-ribosyl)imidazole <=> 1-(5-Phospho-D-ribosyl)-5-amino-4-imidazolecarboxylate (R07405, EC 5.4.99.18). Catalysed by 5-(carboxyamino)imidazole ribonucleotide mutase: BJL86_1013.
* 1-(5-Phospho-D-ribosyl)-5-amino-4-imidazolecarboxylate <=> 1-(5'-Phosphoribosyl)-5-amino-4-(N-succinocarboxamide)-imidazole. ATP + 1-(5-Phospho-D-ribosyl)-5-amino-4-imidazolecarboxylate + L-Aspartate <=> ADP + Orthophosphate + 1-(5'-Phosphoribosyl)-5-amino-4-(N-succinocarboxamide)-imidazole (R04591, EC 6.3.2.6). Catalysed by phosphoribosylaminoimidazole-succinocarboxamide synthase: BJL86_0771.
* 1-(5'-Phosphoribosyl)-5-amino-4-(N-succinocarboxamide)-imidazole <=> 1-(5'-Phosphoribosyl)-5-amino-4-imidazolecarboxamide. 1-(5'-Phosphoribosyl)-5-amino-4-(N-succinocarboxamide)-imidazole <=> Fumarate + 1-(5'-Phosphoribosyl)-5-amino-4-imidazolecarboxamide (R04559, EC 4.3.2.2). Catalysed by adenylosuccinate lyase: BJL86_0767.
* 1-(5'-Phosphoribosyl)-5-amino-4-imidazolecarboxamide <=> 1-(5'-Phosphoribosyl)-5-formamido-4-imidazolecarboxamide. 10-Formyltetrahydrofolate + 1-(5'-Phosphoribosyl)-5-amino-4-imidazolecarboxamide <=> Tetrahydrofolate + 1-(5'-Phosphoribosyl)-5-formamido-4-imidazolecarboxamide (R04560, EC 2.1.2.3). Catalysed by phosphoribosylaminoimidazolecarboxamide formyltransferase / IMP cyclohydrolase: BJL86_2301.
* 5'-Phosphoribosylglycinamide <=> 5'-Phosphoribosyl-N-formylglycinamide. Formate + ATP + 5'-Phosphoribosylglycinamide <=> ADP + Orthophosphate + 5'-Phosphoribosyl-N-formylglycinamide (R06974, EC 6.3.1.21). Catalysed by phosphoribosylglycinamide formyltransferase 2: BJL86_2864.
* (2S,3S)-3-Hydroxy-2-methylbutanoyl-CoA <=> 2-Methylacetoacetyl-CoA. (2S,3S)-3-Hydroxy-2-methylbutanoyl-CoA + NAD+ <=> 2-Methylacetoacetyl-CoA + NADH + H+ (R04203, EC 1.1.1.35). Catalysed by 3-hydroxyacyl-CoA dehydrogenase / enoyl-CoA hydratase / 3-hydroxybutyryl-CoA epimerase: BJL86_0460, BJL86_0624, BJL86_0817.
* (2S,3S)-3-Hydroxy-2-methylbutanoyl-CoA <=> 2-Methylbut-2-enoyl-CoA. (2S,3S)-3-Hydroxy-2-methylbutanoyl-CoA <=> 2-Methylbut-2-enoyl-CoA + H2O (R04204, EC 4.2.1.17). Catalysed by enoyl-CoA hydratase: BJL86_0807; 3-hydroxyacyl-CoA dehydrogenase / enoyl-CoA hydratase / 3-hydroxybutyryl-CoA epimerase: BJL86_0460, BJL86_0624, BJL86_0817.
* 2-Octaprenyl-6-methoxy-1,4-benzoquinone <=> 2-Octaprenyl-3-methyl-6-methoxy-1,4-benzoquinone. 2-Octaprenyl-6-methoxy-1,4-benzoquinone + S-Adenosyl-L-methionine <=> 2-Octaprenyl-3-methyl-6-methoxy-1,4-benzoquinone + S-Adenosyl-L-homocysteine (R04990). Catalysed by demethylmenaquinone methyltransferase / 2-methoxy-6-polyprenyl-1,4-benzoquinol methylase: BJL86_2532.
* Very-long-chain acyl-CoA <=> Very-long-chain alpha-carboxyacyl-CoA. ATP + Very-long-chain acyl-CoA + HCO3- <=> ADP + Orthophosphate + Very-long-chain alpha-carboxyacyl-CoA (R13256, EC 6.4.1.-). Catalysed by acetyl-CoA/propionyl-CoA/long-chain acyl-CoA carboxylase, biotin carboxylase, biotin carboxyl carrier protein: BJL86_1006; long-chain acyl-CoA carboxylase carboxyl transferase subunit: BJL86_0241; propionyl-CoA/long-chain acyl-CoA carboxylase carboxyl transferase subunit: BJL86_1009; acyl-CoA carboxylase epsilon subunit: BJL86_1008.
* Bilirubin <=> Biliverdin. Bilirubin + Oxidised coenzyme F420-(gamma-Glu)n <=> Biliverdin + Reduced coenzyme F420-(gamma-Glu)n (R12481, EC 1.3.98.-). Catalysed by F420H(2)-dependent biliverdin reductase: BJL86_1618.
* Links Very-long-chain (3R)-3-hydroxyacyl-[acyl-carrier protein] and Very-long-chain 3-oxoacyl-[acyl-carrier protein]. Very-long-chain (3R)-3-hydroxyacyl-[acyl-carrier protein] + NADP+ <=> Very-long-chain 3-oxoacyl-[acyl-carrier protein] + NADPH + H+ (R13263, EC 1.1.1.-). Catalysed by meromycolic acid 3-oxoacyl-[acyl-carrier protein] reductase: BJL86_1671.
* Links Very-long-chain acyl-[acyl-carrier protein] and Very-long-chain trans-2-enoyl-[acyl-carrier protein]. Very-long-chain acyl-[acyl-carrier protein] + NAD+ <=> Very-long-chain trans-2-enoyl-[acyl-carrier protein] + NADH + H+ (R13265, EC 1.3.1.118). Catalysed by meromycolic acid enoyl-[acyl-carrier protein] reductase: BJL86_1670.
* Meromycolic acid <=> Meromycoloyl-[acp Pks13]. ATP + Meromycolic acid + Acyl-carrier protein <=> AMP + Diphosphate + Meromycoloyl-[acp Pks13] (R13274, EC 6.2.1.-). Catalysed by fatty acyl-AMP ligase FadD32: BJL86_0232.
* Trehalose mycolic-beta-ketoester <=> Trehalose monomycolate. Trehalose monomycolate + NADP+ <=> Trehalose mycolic-beta-ketoester + NADPH + H+ (R13276). Catalysed by mycolic acid reductase: BJL86_1162.
* Trehalose monomycolate <=> Trehalose dimycolate + alpha,alpha-Trehalose. 2 Trehalose monomycolate <=> alpha,alpha-Trehalose + Trehalose dimycolate (R13277, EC 2.3.1.122). Catalysed by diacylglycerol O-acyltransferase / trehalose O-mycolyltransferase / mycolyltransferase Ag85: BJL86_0228.
* UDP-glucose <=> D-Glucose 1-phosphate. UTP + D-Glucose 1-phosphate <=> Diphosphate + UDP-glucose (R00289, EC 2.7.7.9). Catalysed by UTP--glucose-1-phosphate uridylyltransferase: BJL86_2264.
* Sucrose <=> D-Fructose. Sucrose + H2O <=> D-Fructose + D-Glucose (R00801, EC 3.2.1.20). Catalysed by alpha-glucosidase: BJL86_1173.
* UDP-glucose <=> alpha,alpha'-Trehalose 6-phosphate. UDP-glucose + alpha-D-Glucose 6-phosphate <=> UDP + alpha,alpha'-Trehalose 6-phosphate (R02737, EC 2.4.1.15). Catalysed by trehalose 6-phosphate synthase: BJL86_0757.
* alpha,alpha'-Trehalose 6-phosphate <=> alpha,alpha-Trehalose. alpha,alpha'-Trehalose 6-phosphate + H2O <=> alpha,alpha-Trehalose + Orthophosphate (R02778, EC 3.1.3.12). Catalysed by trehalose 6-phosphate phosphatase: BJL86_0666.
* Prephytoene diphosphate <=> all-trans-Phytoene + Diphosphate (R07270, EC 2.5.1.32). Catalysed by 15-cis-phytoene synthase: BJL86_2524.
* Enzyme N6-(dihydrolipoyl)lysine + NAD+ <=> Enzyme N6-(lipoyl)lysine + NADH + H+ (R07618, EC 1.8.1.4). Catalysed by dihydrolipoyl dehydrogenase: BJL86_2760.
* Long-chain acyl-[acyl-carrier protein] + NAD+ <=> Long-chain trans-2-enoyl-[acyl-carrier protein] + NADH + H+ (R13261, EC 1.3.1.118). Catalysed by meromycolic acid enoyl-[acyl-carrier protein] reductase: BJL86_1670.

Other genes on the map
* BJL86_3010: 3-oxoacyl-[acyl-carrier-protein] synthase 3 [K11608; EC 2.3.1.301]
* BJL86_0240: Phthiocerol synthesis polyketide synthase type I PpsA [K12437]

Modules complete in this genome
* Valine/isoleucine biosynthesis, pyruvate => valine / 2-oxobutanoate => isoleucine (M00019)
* Cysteine biosynthesis, serine => cysteine (M00021)
* C10-C20 isoprenoid biosynthesis, bacteria (M00364)
* C10-C20 isoprenoid biosynthesis, archaea (M00365)
* Histidine biosynthesis, PRPP => histidine (M00026)
* Glyoxylate cycle (M00012)
* Pantothenate biosynthesis, valine/L-aspartate => pantothenate (M00119)
* Threonine biosynthesis, aspartate => homoserine => threonine (M00018)
* C5 isoprenoid biosynthesis, mevalonate pathway (M00095)
* Leucine biosynthesis, 2-oxoisovalerate => 2-oxoisocaproate (M00432)
* Siroheme biosynthesis, glutamyl-tRNA => siroheme (M00846)
* dTDP-L-Rha biosynthesis, Glc-1P => dTDP-L-Rha (M00793)
